Citric acid cycle in Enterococcus faecium E4389
Subsystem of AGORA2 Enterococcus faecium E4389, a genome-scale metabolic model of Enterococcus faecium E4389, version 2.01. It holds 7 reactions and 6 genes.

1. Malate Dehydrogenase (MDH), EC 1.1.1.299, 1.1.1.37
   L-malate + NAD+ <=> H+ + NADH + Oxaloacetate  (cytosol)
   Genes: 1138934.3.2305_38.peg or 1138934.3.374_38.peg

2. phosphoenolpyruvate carboxykinase (PPCKr), EC 4.1.1.49
   ATP + Oxaloacetate <=> ADP + CO2 + Phosphoenolpyruvate  (cytosol)
   Genes: OM9_RS08695

3. malic enzyme (NAD) (ME1), EC 1.1.1.38
   L-malate + NAD+ => CO2 + NADH + Pyruvate  (cytosol)
   Genes: OM9_RS14525

4. fumarate reductase (FRD2), EC 1.3.99.1
   Fumarate + Menaquinol 8 => Menaquinone 8 + Succinate  (cytosol)
   Genes: 1138934.3.1030_22.peg

5. succinate dehydrogenase (SUCD1), EC 1.3.5.2
   FAD + Succinate <=> FADH2 + Fumarate  (cytosol)
   Genes: OM9_RS09505

6. fumarate reductase (FRD3), EC 1.3.99.1
   2-Demethylmenaquinol 8 + Fumarate => 2-Demethylmenaquinone 8 + Succinate  (cytosol)
   Genes: 1138934.3.1030_22.peg

7. fumarate reductase (FRD7), EC 1.3.99.1
   Fumarate + Ubiquinol-8 => Ubiquinone-8 + Succinate  (cytosol)

Genes: 1138934.3.1030_22.peg, 1138934.3.2305_38.peg, 1138934.3.374_38.peg, OM9_RS14525, OM9_RS08695, OM9_RS09505